AGORA2 Bacillus cereus VD156: Unassigned
Organism: Bacillus cereus VD156
5 reactions and 10 genes.

1. Propanoate:CoA ligase (AMP-forming) irreversible
   ATP + H+ + Propionate → Propinol adenylate + Diphosphate  (cytosol)
   Genes: IK7_RS04520

2. Propinol Adenylate:Coa Ligase (AMP-Forming) Ec:6.2.1.17 Ec:6.2.1.1
   Propinol adenylate + CoA ⇌ AMP + H+ + Propanoyl-CoA  (cytosol)
   Genes: IK7_RS04520
   MetaNetX MNXR5630

3. ATP:(R)-Glycerate 3-Phosphotransferase Ec:2.7.1.31
   ATP + D-glycerate → 3-Phospho-D-glycerate + ADP + H+  (cytosol)
   Genes: WP_000869591.1 or IK7_RS26340 or IK7_RS23720 or IK7_RS23835 or IK7_RS17195 or IK7_RS23125 or IK7_RS21680 or IK7_RS15090
   MetaNetX MNXR2756

4. Isocitrate:NADP+ Oxidoreductase (Decarboxylating) Ec:1.1.1.42
   Isocitrate + NADP+ ⇌ oxalatosuccinate(3-) + H+ + NADPH  (cytosol)
   Genes: IK7_RS04940
   KEGG R01899; MetaNetX MNXR105340

5. Oxalosuccinate:NADP+ Oxidoreductase (Decarboxylating) Ec:1.1.1.42
   oxalatosuccinate(3-) + H+ → 2-Oxoglutarate + CO2  (cytosol)
   Genes: IK7_RS04940
   KEGG R00268; MetaNetX MNXR105305

Genes: IK7_RS04940, IK7_RS04520, WP_000869591.1, IK7_RS26340, IK7_RS23720, IK7_RS23835, IK7_RS17195, IK7_RS23125, IK7_RS21680, IK7_RS15090